Carbon metabolism - Escherichia coli O157:H7 Sakai (EHEC)
KEGG pathway ecs01200
Organism: Escherichia coli O157:H7 Sakai (EHEC) (Prokaryotes > Bacteria > Enterobacteria > Escherichia)
Genes are placed on KEGG's reference pathway by orthology. The organism may not use every step.
Class: Pathway map

Carbon metabolism is the most basic aspect of life. This map presents an overall view of central carbon metabolism, where the number of carbons is shown for each compound denoted by a circle, excluding a cofactor (CoA, CoM, THF, or THMPT) that is replaced by an asterisk. The map contains carbon utilization pathways of glycolysis (map00010), pentose phosphate pathway (map00030), and citrate cycle (map00020), and six known carbon fixation pathways (map00710 and map00720) as well as some pathways of methane metabolism (map00680). The six carbon fixation pathways are: (1) reductive pentose phosphate cycle (Calvin cycle) in plants and cyanobacteria that perform oxygenic photosynthesis, (2) reductive citrate cycle in photosynthetic green sulfur bacteria and some chemolithoautotrophs, (3) 3-hydroxypropionate bi-cycle in photosynthetic green nonsulfur bacteria, two variants of 4-hydroxybutyrate pathways in Crenarchaeota called (4) hydroxypropionate-hydroxybutyrate cycle and (5) dicarboxylate-hydroxybutyrate cycle, and (6) reductive acetyl-CoA pathway in methanogenic bacteria.

[Pentose phosphate pathway (Pentose phosphate cycle) (module M00004, complete in this genome)]
(1) beta-D-Glucose 6-phosphate => D-Glucono-1,5-lactone 6-phosphate. beta-D-Glucose 6-phosphate + NADP+ <=> D-Glucono-1,5-lactone 6-phosphate + NADPH + H+ (R02736, EC 1.1.1.363, 1.1.1.49). Catalysed by glucose-6-phosphate 1-dehydrogenase: zwf (ECs_2562). Alternatively: beta-D-Glucose 6-phosphate + NAD+ <=> D-Glucono-1,5-lactone 6-phosphate + NADH + H+ (R10907, EC 1.1.1.363). Catalysed by glucose-6-phosphate 1-dehydrogenase: zwf.
(2) D-Glucono-1,5-lactone 6-phosphate => 6-Phospho-D-gluconate. D-Glucono-1,5-lactone 6-phosphate + H2O <=> 6-Phospho-D-gluconate (R02035, EC 3.1.1.31). Catalysed by 6-phosphogluconolactonase: pgl (ECs_0795).
(3) 6-Phospho-D-gluconate => D-Ribulose 5-phosphate. 6-Phospho-D-gluconate + NADP+ <=> D-Ribulose 5-phosphate + CO2 + NADPH + H+ (R01528, EC 1.1.1.44). Catalysed by 6-phosphogluconate dehydrogenase: gnd (ECs_2830). Alternatively: 6-Phospho-D-gluconate + NAD+ <=> D-Ribulose 5-phosphate + CO2 + NADH + H+ (R10221, EC 1.1.1.343). Catalysed by 6-phosphogluconate dehydrogenase: gnd.
(4) D-Ribulose 5-phosphate <=> D-Xylulose 5-phosphate (R01529, EC 5.1.3.1). Catalysed by ribulose-phosphate 3-epimerase: rpe (ECs_4228).
(5) From the product of step 3: D-Ribulose 5-phosphate <=> D-Ribose 5-phosphate. D-Ribose 5-phosphate <=> D-Ribulose 5-phosphate (R01056, EC 5.3.1.6). Catalysed by ribose 5-phosphate isomerase A: rpiA (ECs_3785).
(6) D-Ribose 5-phosphate + D-Xylulose 5-phosphate <=> Sedoheptulose 7-phosphate + D-Glyceraldehyde 3-phosphate. Sedoheptulose 7-phosphate + D-Glyceraldehyde 3-phosphate <=> D-Ribose 5-phosphate + D-Xylulose 5-phosphate (R01641, EC 2.2.1.1). Catalysed by transketolase: tktB (ECs_3327), tktB_2 (ECs_3810).
(7) Sedoheptulose 7-phosphate + D-Glyceraldehyde 3-phosphate <=> D-Erythrose 4-phosphate + D-Fructose 6-phosphate (R08575, EC 2.2.1.2). Catalysed by transaldolase: talB (ECs_0008), talA (ECs_3326).
(8) D-Erythrose 4-phosphate + D-Xylulose 5-phosphate <=> D-Fructose 6-phosphate + D-Glyceraldehyde 3-phosphate. D-Fructose 6-phosphate + D-Glyceraldehyde 3-phosphate <=> D-Erythrose 4-phosphate + D-Xylulose 5-phosphate (R01067, EC 2.2.1.1). Catalysed by transketolase: tktB, tktB_2.
(9) D-Fructose 6-phosphate <=> alpha-D-Glucose 6-phosphate. alpha-D-Glucose 6-phosphate <=> D-Fructose 6-phosphate (R13199, EC 5.3.1.9). Catalysed by glucose-6-phosphate isomerase: pgi (ECs_5008).
(10) alpha-D-Glucose 6-phosphate <=> beta-D-Glucose 6-phosphate (R02739, EC 5.3.1.9). Catalysed by glucose-6-phosphate isomerase: pgi.

[Glycolysis (Embden-Meyerhof pathway), glucose => pyruvate (module M00001, complete in this genome)]
(1) alpha-D-Glucose => alpha-D-Glucose 6-phosphate. ATP + alpha-D-Glucose <=> ADP + alpha-D-Glucose 6-phosphate (R01786, EC 2.7.1.2). Catalysed by glucokinase: glk (ECs_3268).
(2) alpha-D-Glucose 6-phosphate <=> D-Fructose 6-phosphate. Reaction R13199 (pgi), as in step 9 of module M00004.
(3) D-Fructose 6-phosphate => D-Fructose 1,6-bisphosphate. ATP + D-Fructose 6-phosphate <=> ADP + D-Fructose 1,6-bisphosphate (R00756, EC 2.7.1.11). Catalysed by 6-phosphofructokinase 1: pfkA (ECs_4841); 6-phosphofructokinase 2: pfkB (ECs_2429).
(4) D-Fructose 1,6-bisphosphate <=> Glycerone phosphate + D-Glyceraldehyde 3-phosphate (R01068, EC 4.1.2.13). Catalysed by fructose-bisphosphate aldolase, class II: fbaA (ECs_3796), ECs_5069; fructose-bisphosphate aldolase, class I: fbaB (ECs_2900).
(5) Glycerone phosphate <=> D-Glyceraldehyde 3-phosphate. D-Glyceraldehyde 3-phosphate <=> Glycerone phosphate (R01015, EC 5.3.1.1). Catalysed by triosephosphate isomerase (TIM): tpiA (ECs_4844).
(6) D-Glyceraldehyde 3-phosphate <=> 3-Phospho-D-glyceroyl phosphate. D-Glyceraldehyde 3-phosphate + Orthophosphate + NAD+ <=> 3-Phospho-D-glyceroyl phosphate + NADH + H+ (R01061, EC 1.2.1.12). Catalysed by glyceraldehyde 3-phosphate dehydrogenase (phosphorylating): gapC (ECs_2022), gapA (ECs_2488).
(7) 3-Phospho-D-glyceroyl phosphate <=> 3-Phospho-D-glycerate. ATP + 3-Phospho-D-glycerate <=> ADP + 3-Phospho-D-glyceroyl phosphate (R01512, EC 2.7.2.3). Catalysed by phosphoglycerate kinase: pgk (ECs_3797).
(8) 3-Phospho-D-glycerate <=> 2-Phospho-D-glycerate. 2-Phospho-D-glycerate <=> 3-Phospho-D-glycerate (R01518, EC 5.4.2.11, 5.4.2.12). Catalysed by 2,3-bisphosphoglycerate-dependent phosphoglycerate mutase: gpmA (ECs_0783); 2,3-bisphosphoglycerate-independent phosphoglycerate mutase: gpmM (ECs_4490); 2,3-bisphosphoglycerate-dependent phosphoglycerate mutase: ytjC (ECs_5353).
(9) 2-Phospho-D-glycerate <=> Phosphoenolpyruvate. 2-Phospho-D-glycerate <=> Phosphoenolpyruvate + H2O (R00658, EC 4.2.1.11). Catalysed by enolase 1/2/3: eno (ECs_3639).
(10) Phosphoenolpyruvate => Pyruvate. ATP + Pyruvate <=> ADP + Phosphoenolpyruvate (R00200, EC 2.7.1.40). Catalysed by pyruvate kinase: pykF (ECs_2383), pykA (ECs_2564).

[Citrate cycle (TCA cycle, Krebs cycle) (module M00009, complete in this genome)]
(1) Acetyl-CoA + Oxaloacetate <=> Citrate. Citrate + CoA <=> Acetyl-CoA + H2O + Oxaloacetate (R00351, EC 2.3.3.1, 2.3.3.5). Catalysed by citrate synthase: gltA (ECs_0745); 2-methylcitrate synthase: prpC (ECs_0386).
(2) Citrate => Isocitrate. Citrate <=> cis-Aconitate + H2O (R01325, EC 4.2.1.3). Catalysed by aconitate hydratase 2 / 2-methylisocitrate dehydratase: acnB (ECs_0122); aconitate hydratase A / 2-methylisocitrate dehydratase: acnA (ECs_1849). Then: Isocitrate <=> cis-Aconitate + H2O (R01900, EC 4.2.1.3). Catalysed by aconitate hydratase 2 / 2-methylisocitrate dehydratase: acnB; aconitate hydratase A / 2-methylisocitrate dehydratase: acnA. Alternatively: Citrate <=> Isocitrate (R01324, EC 4.2.1.3). Catalysed by aconitate hydratase 2 / 2-methylisocitrate dehydratase: acnB; aconitate hydratase A / 2-methylisocitrate dehydratase: acnA.
(3) Isocitrate => 2-Oxoglutarate. Isocitrate + NADP+ <=> Oxalosuccinate + NADPH + H+ (R01899, EC 1.1.1.42). Catalysed by isocitrate dehydrogenase: icd (ECs_1608). Then: Oxalosuccinate <=> 2-Oxoglutarate + CO2 (R00268, EC 1.1.1.42). Catalysed by isocitrate dehydrogenase: icd. Alternatively: Isocitrate + NADP+ <=> 2-Oxoglutarate + CO2 + NADPH + H+ (R00267, EC 1.1.1.42). Catalysed by isocitrate dehydrogenase: icd.
(4) 2-Oxoglutarate + Enzyme N6-(lipoyl)lysine => [Dihydrolipoyllysine-residue succinyltransferase] S-succinyldihydrolipoyllysine. 2-Oxoglutarate + Thiamin diphosphate <=> 3-Carboxy-1-hydroxypropyl-ThPP + CO2 (R00621, EC 1.2.4.2). Catalysed by 2-oxoglutarate dehydrogenase E1 component: sucA (ECs_0751). Then: 3-Carboxy-1-hydroxypropyl-ThPP + Enzyme N6-(lipoyl)lysine <=> [Dihydrolipoyllysine-residue succinyltransferase] S-succinyldihydrolipoyllysine + Thiamin diphosphate (R03316, EC 1.2.4.2). Catalysed by 2-oxoglutarate dehydrogenase E1 component: sucA. Alternatively: 2-Oxoglutarate + Enzyme N6-(lipoyl)lysine <=> [Dihydrolipoyllysine-residue succinyltransferase] S-succinyldihydrolipoyllysine + CO2 (R01700, EC 1.2.4.2). Catalysed by 2-oxoglutarate dehydrogenase E1 component: sucA.
(5) [Dihydrolipoyllysine-residue succinyltransferase] S-succinyldihydrolipoyllysine => Succinyl-CoA + Enzyme N6-(dihydrolipoyl)lysine. Succinyl-CoA + Enzyme N6-(dihydrolipoyl)lysine <=> CoA + [Dihydrolipoyllysine-residue succinyltransferase] S-succinyldihydrolipoyllysine (R02570, EC 2.3.1.61). Catalysed by 2-oxoglutarate dehydrogenase E2 component (dihydrolipoamide succinyltransferase): sucB (ECs_0752).
(6) Enzyme N6-(dihydrolipoyl)lysine => Enzyme N6-(lipoyl)lysine. Enzyme N6-(dihydrolipoyl)lysine + NAD+ <=> Enzyme N6-(lipoyl)lysine + NADH + H+ (R07618, EC 1.8.1.4). Catalysed by dihydrolipoyl dehydrogenase: lpd (ECs_0120).
(7) Succinyl-CoA <=> Succinate. ATP + Succinate + CoA <=> ADP + Orthophosphate + Succinyl-CoA (R00405, EC 6.2.1.5). Catalysed by succinyl-CoA synthetase alpha subunit: sucD (ECs_0754); succinyl-CoA synthetase beta subunit: sucC (ECs_0753).
(8) Succinate <=> Fumarate. Quinone + Succinate <=> Hydroquinone + Fumarate (R02164, EC 1.3.5.1). Catalysed by succinate dehydrogenase flavoprotein subunit: sdhA (ECs_0748); succinate dehydrogenase iron-sulfur subunit: sdhB (ECs_0749); succinate dehydrogenase cytochrome b subunit: sdhC (ECs_0746); succinate dehydrogenase membrane anchor subunit: sdhD (ECs_0747); succinate dehydrogenase flavoprotein subunit: frdA (ECs_5135); succinate dehydrogenase iron-sulfur subunit: frdB (ECs_5134); succinate dehydrogenase subunit C: frdC (ECs_5133); succinate dehydrogenase subunit D: frdD (ECs_5132).
(9) Fumarate <=> (S)-Malate. (S)-Malate <=> Fumarate + H2O (R01082, EC 4.2.1.2). Catalysed by fumarate hydratase, class I: fumA (ECs_0757), fumA (ECs_2318), fumA (ECs_5104); fumarate hydratase, class II: fumC (ECs_2317).
(10) (S)-Malate => Oxaloacetate. (S)-Malate + NAD+ <=> Oxaloacetate + NADH + H+ (R00342, EC 1.1.1.37). Catalysed by malate dehydrogenase: mdh (ECs_4109). Alternatively: (S)-Malate + Quinone <=> Oxaloacetate + Hydroquinone (R00361, EC 1.1.5.4). Catalysed by malate dehydrogenase (quinone): mqo (ECs_3099).

[Methylcitrate cycle (module M00982, complete in this genome)]
(1) Oxaloacetate + Propanoyl-CoA <=> 2-Methylcitrate. 2-Methylcitrate + CoA <=> Propanoyl-CoA + Oxaloacetate + H2O (R00931, EC 2.3.3.5). Catalysed by 2-methylcitrate synthase: prpC.
(2) 2-Methylcitrate => 2-Methyl-trans-aconitate. Reaction R11263. No gene is listed for this step.
(3) 2-Methyl-trans-aconitate => (Z)-But-2-ene-1,2,3-tricarboxylate. Reaction R11264. No gene is listed for this step.
Alternative to steps 2-3: 2-Methylcitrate => (Z)-But-2-ene-1,2,3-tricarboxylate. 2-Methylcitrate <=> (Z)-But-2-ene-1,2,3-tricarboxylate + H2O (R04424, EC 4.2.1.79). Catalysed by 2-methylcitrate dehydratase: prpD (ECs_0387).
(4) (Z)-But-2-ene-1,2,3-tricarboxylate <=> (2S,3R)-3-Hydroxybutane-1,2,3-tricarboxylate. (2S,3R)-3-Hydroxybutane-1,2,3-tricarboxylate <=> (Z)-But-2-ene-1,2,3-tricarboxylate + H2O (R04425, EC 4.2.1.99). Catalysed by aconitate hydratase 2 / 2-methylisocitrate dehydratase: acnB; aconitate hydratase A / 2-methylisocitrate dehydratase: acnA.
(5) (2S,3R)-3-Hydroxybutane-1,2,3-tricarboxylate <=> Succinate. (2S,3R)-3-Hydroxybutane-1,2,3-tricarboxylate <=> Pyruvate + Succinate (R00409, EC 4.1.3.30). Catalysed by isocitrate/methylisocitrate lyase: aceA (ECs_4933); methylisocitrate lyase: prpB (ECs_0385).
(6) Succinate <=> Fumarate. Reaction R02164 (sdhA, sdhB, sdhC, sdhD, frdA, frdB, frdC, frdD), as in step 8 of module M00009.
(7) Fumarate <=> (S)-Malate. Reaction R01082 (fumA, fumC), as in step 9 of module M00009.
(8) (S)-Malate => Oxaloacetate. Reaction R00342 (mdh), as in step 10 of module M00009. Alternatively: Reaction R00361 (mqo), as in step 10 of module M00009.

[Glyoxylate cycle (module M00012, complete in this genome)]
(1) Acetyl-CoA + Oxaloacetate <=> Citrate. Reaction R00351 (gltA, prpC), as in step 1 of module M00009.
(2) Citrate => cis-Aconitate. Reaction R01325 (acnB, acnA), as in step 2 of module M00009.
(3) cis-Aconitate => Isocitrate. Reaction R01900 (acnB, acnA), as in step 2 of module M00009.
(4) Isocitrate => Glyoxylate. Isocitrate <=> Succinate + Glyoxylate (R00479, EC 4.1.3.1). Catalysed by isocitrate/methylisocitrate lyase: aceA.
(5) Acetyl-CoA + Glyoxylate <=> (S)-Malate. (S)-Malate + CoA <=> Acetyl-CoA + H2O + Glyoxylate (R00472, EC 2.3.3.9). Catalysed by malate synthase: aceB (ECs_4932).
(6) (S)-Malate <=> Oxaloacetate. Reaction R00342 (mdh), as in step 10 of module M00009.

[Entner-Doudoroff pathway, glucose-6P => glyceraldehyde-3P + pyruvate (module M00008, complete in this genome)]
(1) beta-D-Glucose 6-phosphate => D-Glucono-1,5-lactone 6-phosphate. Reaction R02736 (zwf), as in step 1 of module M00004.
(2) D-Glucono-1,5-lactone 6-phosphate => 6-Phospho-D-gluconate. Reaction R02035 (pgl), as in step 2 of module M00004.
(3) 6-Phospho-D-gluconate => 2-Dehydro-3-deoxy-6-phospho-D-gluconate. 6-Phospho-D-gluconate <=> 2-Dehydro-3-deoxy-6-phospho-D-gluconate + H2O (R02036, EC 4.2.1.12). Catalysed by phosphogluconate dehydratase: edd (ECs_2561).
(4) 2-Dehydro-3-deoxy-6-phospho-D-gluconate <=> D-Glyceraldehyde 3-phosphate + Pyruvate (R05605, EC 4.1.2.14). Catalysed by 2-dehydro-3-deoxyphosphogluconate aldolase / (4S)-4-hydroxy-2-oxoglutarate aldolase: eda (ECs_2560).

[Glycine cleavage system (module M00621, complete in this genome)]
(1) Glycine + Lipoylprotein <=> [Protein]-S8-aminomethyldihydrolipoyllysine + CO2 (R03425, EC 1.4.4.2). Catalysed by glycine cleavage system P protein (glycine dehydrogenase): gcvP (ECs_3774).
(2) [Protein]-S8-aminomethyldihydrolipoyllysine + Tetrahydrofolate <=> Dihydrolipoylprotein + 5,10-Methylenetetrahydrofolate + Ammonia (R04125, EC 2.1.2.10). Catalysed by glycine cleavage system T protein (aminomethyltransferase): gcvT (ECs_3776).
(3) Dihydrolipoylprotein => Lipoylprotein. Dihydrolipoylprotein + NAD+ <=> Lipoylprotein + NADH + H+ (R03815, EC 1.8.1.4). Catalysed by dihydrolipoyl dehydrogenase: lpd.
(4) From the substrate of step 2: Glycine + Tetrahydrofolate => Ammonia + 5,10-Methylenetetrahydrofolate. Glycine + Tetrahydrofolate + NAD+ <=> 5,10-Methylenetetrahydrofolate + Ammonia + CO2 + NADH + H+ (R01221, EC 1.4.1.27). Catalysed by glycine cleavage system P protein (glycine dehydrogenase): gcvP; dihydrolipoyl dehydrogenase: lpd; glycine cleavage system T protein (aminomethyltransferase): gcvT; glycine cleavage system H protein: gcvH (ECs_3775).

[Serine biosynthesis, glycerate-3P => serine (module M00020, complete in this genome)]
(1) 3-Phospho-D-glycerate => 3-Phosphonooxypyruvate. 3-Phospho-D-glycerate + NAD+ <=> 3-Phosphonooxypyruvate + NADH + H+ (R01513, EC 1.1.1.95). Catalysed by D-3-phosphoglycerate dehydrogenase / 2-oxoglutarate reductase: serA (ECs_3784).
(2) 3-Phosphonooxypyruvate => O-Phospho-L-serine. O-Phospho-L-serine + 2-Oxoglutarate <=> 3-Phosphonooxypyruvate + L-Glutamate (R04173, EC 2.6.1.52). Catalysed by phosphoserine aminotransferase: serC (ECs_0990).
(3) O-Phospho-L-serine => L-Serine. O-Phospho-L-serine + H2O <=> L-Serine + Orthophosphate (R00582, EC 3.1.3.3). Catalysed by phosphoserine phosphatase: serB (ECs_5346).

[Pyruvate oxidation, pyruvate => acetyl-CoA (module M00307, complete in this genome)]
(1) Pyruvate + Thiamin diphosphate => 2-(alpha-Hydroxyethyl)thiamine diphosphate. Pyruvate + Thiamin diphosphate <=> 2-(alpha-Hydroxyethyl)thiamine diphosphate + CO2 (R00014, EC 1.2.4.1). Catalysed by pyruvate dehydrogenase E1 component: aceE (ECs_0118).
(2) 2-(alpha-Hydroxyethyl)thiamine diphosphate + Enzyme N6-(lipoyl)lysine <=> [Dihydrolipoyllysine-residue acetyltransferase] S-acetyldihydrolipoyllysine + Thiamin diphosphate (R03270, EC 1.2.4.1). Catalysed by pyruvate dehydrogenase E1 component: aceE.
(3) [Dihydrolipoyllysine-residue acetyltransferase] S-acetyldihydrolipoyllysine => Acetyl-CoA + Enzyme N6-(dihydrolipoyl)lysine. Acetyl-CoA + Enzyme N6-(dihydrolipoyl)lysine <=> CoA + [Dihydrolipoyllysine-residue acetyltransferase] S-acetyldihydrolipoyllysine (R02569, EC 2.3.1.12). Catalysed by pyruvate dehydrogenase E2 component (dihydrolipoyllysine-residue acetyltransferase): aceF (ECs_0119).
Alternative to steps 1-3: Pyruvate => Acetyl-CoA. Pyruvate + CoA + NAD+ <=> Acetyl-CoA + CO2 + NADH + H+ (R00209, EC 1.2.1.104). Catalysed by pyruvate dehydrogenase E1 component: aceE; dihydrolipoyl dehydrogenase: lpd; pyruvate dehydrogenase E2 component (dihydrolipoyllysine-residue acetyltransferase): aceF. Alternatively: 2 Reduced ferredoxin + Acetyl-CoA + CO2 + 2 H+ <=> 2 Oxidized ferredoxin + Pyruvate + CoA (R01196, EC 1.2.7.1). Catalysed by pyruvate-ferredoxin/flavodoxin oxidoreductase: pfo (ECs_2000). Alternatively: Pyruvate + CoA + Oxidized flavodoxin <=> Acetyl-CoA + CO2 + Reduced flavodoxin (R10866, EC 1.2.8.1). Catalysed by pyruvate-ferredoxin/flavodoxin oxidoreductase: pfo.
(4) Enzyme N6-(dihydrolipoyl)lysine => Enzyme N6-(lipoyl)lysine. Reaction R07618 (lpd), as in step 6 of module M00009.

[Cysteine biosynthesis, serine => cysteine (module M00021, complete in this genome)]
(1) L-Serine => O-Acetyl-L-serine. L-Serine + Acetyl-CoA <=> O-Acetyl-L-serine + CoA (R00586, EC 2.3.1.30). Catalysed by serine O-acetyltransferase: cysE (ECs_4485).
(2) O-Acetyl-L-serine + Hydrogen sulfide => L-Cysteine. O-Acetyl-L-serine + Hydrogen sulfide <=> L-Cysteine + Acetate (R00897, EC 2.5.1.47). Catalysed by cysteine synthase: cysK (ECs_3286).

[Phosphate acetyltransferase-acetate kinase pathway, acetyl-CoA => acetate (module M00579, complete in this genome)]
(1) Acetyl-CoA <=> Acetyl phosphate. Acetyl-CoA + Orthophosphate <=> CoA + Acetyl phosphate (R00230, EC 2.3.1.8). Catalysed by phosphate acetyltransferase: pta (ECs_3181).
(2) Acetyl phosphate <=> Acetate. ATP + Acetate <=> ADP + Acetyl phosphate (R00315, EC 2.7.2.1). Catalysed by acetate kinase: ackA (ECs_3180).

[Reductive pentose phosphate cycle (Calvin cycle) (module M00165, partly present)]
(1) CO2 + D-Ribulose 1,5-bisphosphate => 3-Phospho-D-glycerate. Reaction R00024. No gene is listed for this step.
(2) 3-Phospho-D-glycerate <=> 3-Phospho-D-glyceroyl phosphate. Reaction R01512 (pgk), as in step 7 of module M00001.
(3) 3-Phospho-D-glyceroyl phosphate <=> D-Glyceraldehyde 3-phosphate. Reaction R01061 (gapC, gapA), as in step 6 of module M00001.
(4) D-Glyceraldehyde 3-phosphate <=> Glycerone phosphate. Reaction R01015 (tpiA), as in step 5 of module M00001.
(5) D-Glyceraldehyde 3-phosphate + Glycerone phosphate <=> D-Fructose 1,6-bisphosphate. Reaction R01068 (fbaA, ECs_5069, fbaB), as in step 4 of module M00001.
(6) D-Fructose 1,6-bisphosphate => D-Fructose 6-phosphate. D-Fructose 1,6-bisphosphate + H2O <=> D-Fructose 6-phosphate + Orthophosphate (R00762, EC 3.1.3.11). Catalysed by fructose-1,6-bisphosphatase II: yggF (ECs_3806), glpX (ECs_4850); fructose-1,6-bisphosphatase I: fbp (ECs_5209).
(7) D-Fructose 6-phosphate + D-Glyceraldehyde 3-phosphate <=> D-Erythrose 4-phosphate + D-Xylulose 5-phosphate. Reaction R01067 (tktB, tktB_2), as in step 8 of module M00004.
(8) D-Erythrose 4-phosphate + Glycerone phosphate => Sedoheptulose 1,7-bisphosphate. Sedoheptulose 1,7-bisphosphate <=> Glycerone phosphate + D-Erythrose 4-phosphate (R01829, EC 4.1.2.13). Catalysed by fructose-bisphosphate aldolase, class II: fbaA, ECs_5069; fructose-bisphosphate aldolase, class I: fbaB.
(9) From the product of step 7: D-Erythrose 4-phosphate + D-Fructose 6-phosphate <=> Sedoheptulose 7-phosphate + D-Glyceraldehyde 3-phosphate. Reaction R08575 (talB, talA), as in step 7 of module M00004.
(10) From the product of step 8: Sedoheptulose 1,7-bisphosphate => Sedoheptulose 7-phosphate. Reaction R01845. No gene is listed for this step.
(11) Sedoheptulose 7-phosphate + D-Glyceraldehyde 3-phosphate <=> D-Ribose 5-phosphate + D-Xylulose 5-phosphate. Reaction R01641 (tktB, tktB_2), as in step 6 of module M00004.
(12) D-Ribose 5-phosphate <=> D-Ribulose 5-phosphate. Reaction R01056 (rpiA), as in step 5 of module M00004.
(13) From the product of step 11: D-Xylulose 5-phosphate <=> D-Ribulose 5-phosphate. Reaction R01529 (rpe), as in step 4 of module M00004.
(14) D-Ribulose 5-phosphate => D-Ribulose 1,5-bisphosphate. ATP + D-Ribulose 5-phosphate <=> ADP + D-Ribulose 1,5-bisphosphate (R01523, EC 2.7.1.19). Catalysed by phosphoribulokinase: prkB (ECs_4206).

[Reductive citrate cycle (Arnon-Buchanan cycle) (module M00173, partly present)]
(1) Acetyl-CoA <=> Pyruvate. Reaction R01196 (pfo), as in the alternative to steps 1-3 of module M00307. Alternatively: Reaction R10866 (pfo), as in the alternative to steps 1-3 of module M00307.
(2) Pyruvate => Phosphoenolpyruvate. ATP + Pyruvate + H2O <=> AMP + Phosphoenolpyruvate + Orthophosphate (R00199, EC 2.7.9.2). Catalysed by pyruvate, water dikinase: ppsA (ECs_2409).
(3) Phosphoenolpyruvate => Oxaloacetate. Orthophosphate + Oxaloacetate <=> H2O + Phosphoenolpyruvate + CO2 (R00345, EC 4.1.1.31). Catalysed by phosphoenolpyruvate carboxylase: ppc (ECs_4885).
(4) Oxaloacetate <=> (S)-Malate. Reaction R00342 (mdh), as in step 10 of module M00009.
(5) (S)-Malate <=> Fumarate. Reaction R01082 (fumA, fumC), as in step 9 of module M00009.
(6) Fumarate <=> Succinate. Reaction R02164 (sdhA, sdhB, sdhC, sdhD, frdA, frdB, frdC, frdD), as in step 8 of module M00009.
(7) Succinate <=> Succinyl-CoA. Reaction R00405 (sucD, sucC), as in step 7 of module M00009.
(8) Succinyl-CoA <=> 2-Oxoglutarate. Reaction R01197. No gene is listed for this step.
(9) 2-Oxoglutarate <=> Isocitrate. Reaction R00267 (icd), as in step 3 of module M00009.
(10) Isocitrate => cis-Aconitate. Reaction R01900 (acnB, acnA), as in step 2 of module M00009.
(11) cis-Aconitate => Citrate. Reaction R01325 (acnB, acnA), as in step 2 of module M00009.
(12) Citrate => (3S)-Citryl-CoA. Reaction R01322. No gene is listed for this step.
(13) (3S)-Citryl-CoA => Oxaloacetate + Acetyl-CoA. Reaction R00354. No gene is listed for this step.

[Further reactions]
Acetyl-CoA => Malonyl-CoA. ATP + Acetyl-CoA + HCO3- <=> ADP + Orthophosphate + Malonyl-CoA (R00742, EC 6.4.1.2). Catalysed by acetyl-CoA carboxylase, biotin carboxylase subunit: accC (ECs_4128); acetyl-CoA carboxylase carboxyl transferase subunit alpha: accA (ECs_0187); acetyl-CoA carboxylase carboxyl transferase subunit beta: accD (ECs_3200); acetyl-CoA carboxylase biotin carboxyl carrier protein: accB (ECs_4127).
3-Hydroxypropionyl-CoA => Propenoyl-CoA. 3-Hydroxypropionyl-CoA <=> Propenoyl-CoA + H2O (R03045, EC 4.2.1.17). Catalysed by 3-hydroxyacyl-CoA dehydrogenase / enoyl-CoA hydratase / 3-hydroxybutyryl-CoA epimerase: fadJ (ECs_3224); 3-hydroxyacyl-CoA dehydrogenase / enoyl-CoA hydratase / 3-hydroxybutyryl-CoA epimerase / enoyl-CoA isomerase: fadB (ECs_4774).
(R)-Methylmalonyl-CoA <=> Succinyl-CoA (R00833, EC 5.4.99.2). Catalysed by methylmalonyl-CoA mutase: scpA (ECs_3787).
Crotonoyl-CoA <=> (S)-3-Hydroxybutanoyl-CoA. (S)-3-Hydroxybutanoyl-CoA <=> Crotonoyl-CoA + H2O (R03026, EC 4.2.1.17). Catalysed by 3-hydroxyacyl-CoA dehydrogenase / enoyl-CoA hydratase / 3-hydroxybutyryl-CoA epimerase: fadJ; 3-hydroxyacyl-CoA dehydrogenase / enoyl-CoA hydratase / 3-hydroxybutyryl-CoA epimerase / enoyl-CoA isomerase: fadB.
(S)-3-Hydroxybutanoyl-CoA <=> Acetoacetyl-CoA. (S)-3-Hydroxybutanoyl-CoA + NAD+ <=> Acetoacetyl-CoA + NADH + H+ (R01975, EC 1.1.1.35). Catalysed by 3-hydroxyacyl-CoA dehydrogenase / enoyl-CoA hydratase / 3-hydroxybutyryl-CoA epimerase: fadJ; 3-hydroxyacyl-CoA dehydrogenase / enoyl-CoA hydratase / 3-hydroxybutyryl-CoA epimerase / enoyl-CoA isomerase: fadB.
Acetoacetyl-CoA <=> Acetyl-CoA. 2 Acetyl-CoA <=> CoA + Acetoacetyl-CoA (R00238, EC 2.3.1.9). Catalysed by acetyl-CoA C-acetyltransferase: yqeF (ECs_3701).
Hydrogen peroxide => Oxygen. 2 Hydrogen peroxide <=> Oxygen + 2 H2O (R00009, EC 1.11.1.6). Catalysed by catalase: katE (ECs_2438).
Glycine => L-Serine. 5,10-Methylenetetrahydrofolate + Glycine + H2O <=> Tetrahydrofolate + L-Serine (R00945, EC 2.1.2.1). Catalysed by glycine hydroxymethyltransferase: glyA (ECs_3417).
(S)-Malate <=> Pyruvate. (S)-Malate + NAD+ <=> Pyruvate + CO2 + NADH + H+ (R00214, EC 1.1.1.38). Catalysed by malate dehydrogenase (oxaloacetate-decarboxylating): maeA (ECs_2083).
Acetate => Acetyl-CoA. ATP + Acetate + CoA <=> AMP + Diphosphate + Acetyl-CoA (R00235, EC 6.2.1.1). Catalysed by acetyl-CoA synthetase: acs (ECs_5051).
CO2 => Formate. CO2 + Hydrogen <=> Formate (R12754, EC 1.17.98.5). Catalysed by formate dehydrogenase (hydrogenase) / hydrogen-dependent carbon dioxide reductase: fdhF (ECs_5061).
10-Formyltetrahydrofolate => 5,10-Methenyltetrahydrofolate. 5,10-Methenyltetrahydrofolate + H2O <=> 10-Formyltetrahydrofolate + H+ (R01655, EC 3.5.4.9). Catalysed by methylenetetrahydrofolate dehydrogenase (NADP+) / methenyltetrahydrofolate cyclohydrolase: folD (ECs_0591).
5,10-Methenyltetrahydrofolate => 5,10-Methylenetetrahydrofolate. 5,10-Methylenetetrahydrofolate + NADP+ <=> 5,10-Methenyltetrahydrofolate + NADPH (R01220, EC 1.5.1.5). Catalysed by methylenetetrahydrofolate dehydrogenase (NADP+) / methenyltetrahydrofolate cyclohydrolase: folD.
5,10-Methylenetetrahydrofolate => 5-Methyltetrahydrofolate. 5-Methyltetrahydrofolate + NAD+ <=> 5,10-Methylenetetrahydrofolate + NADH + H+ (R07168, EC 1.5.1.54). Catalysed by methylenetetrahydrofolate reductase (NADH): metF (ECs_4870).
2-Dehydro-3-deoxy-D-gluconate => 2-Dehydro-3-deoxy-6-phospho-D-gluconate. ATP + 2-Dehydro-3-deoxy-D-gluconate <=> ADP + 2-Dehydro-3-deoxy-6-phospho-D-gluconate (R01541, EC 2.7.1.45). Catalysed by 2-dehydro-3-deoxygluconokinase: kdgK (ECs_4406).
Oxaloacetate => Phosphoenolpyruvate. ATP + Oxaloacetate <=> ADP + Phosphoenolpyruvate + CO2 (R00341, EC 4.1.1.49). Catalysed by phosphoenolpyruvate carboxykinase (ATP): pck (ECs_4245).
(S)-Malate <=> Pyruvate + CO2. (S)-Malate + NADP+ <=> Pyruvate + CO2 + NADPH + H+ (R00216, EC 1.1.1.40). Catalysed by malate dehydrogenase (oxaloacetate-decarboxylating)(NADP+): maeB (ECs_3325).
D-Ribose 5-phosphate <=> 5-Phospho-alpha-D-ribose 1-diphosphate. ATP + D-Ribose 5-phosphate <=> AMP + 5-Phospho-alpha-D-ribose 1-diphosphate (R01049, EC 2.7.6.1). Catalysed by ribose-phosphate pyrophosphokinase: prs (ECs_1712).
L-Glutamate => L-threo-3-Methylaspartate. L-threo-3-Methylaspartate <=> L-Glutamate (R00262, EC 5.4.99.1). Catalysed by methylaspartate mutase sigma subunit: ECs_0764; methylaspartate mutase epsilon subunit: ECs_0762.
L-threo-3-Methylaspartate => Mesaconate. L-threo-3-Methylaspartate <=> Mesaconate + Ammonia (R03696, EC 4.3.1.2). Catalysed by methylaspartate ammonia-lyase: ECs_0761.
Succinate semialdehyde <=> 4-Hydroxybutanoic acid. 4-Hydroxybutanoic acid + NAD+ <=> Succinate semialdehyde + NADH + H+ (R01644, EC 1.1.1.61). Catalysed by 4-hydroxybutyrate dehydrogenase / sulfolactaldehyde 3-reductase: yihU (ECs_4805).
2-Oxoglutarate => Succinyl-CoA. 2-Oxoglutarate + CoA + NAD+ <=> Succinyl-CoA + CO2 + NADH + H+ (R08549, EC 1.2.1.105). Catalysed by 2-oxoglutarate dehydrogenase E1 component: sucA; dihydrolipoyl dehydrogenase: lpd; 2-oxoglutarate dehydrogenase E2 component (dihydrolipoamide succinyltransferase): sucB.
alpha-D-Glucose 6-phosphate <=> beta-D-Fructose 6-phosphate (R02740, EC 5.3.1.9). Catalysed by glucose-6-phosphate isomerase: pgi.
L-Serine => Ammonia + Pyruvate. L-Serine <=> Pyruvate + Ammonia (R00220, EC 4.3.1.17, 4.3.1.19). Catalysed by L-serine dehydratase: tdcG_1 (ECs_2523), tdcG_2 (ECs_3657), tdcG_3 (ECs_3992); threonine dehydratase: tdcB (ECs_3997), ilvA (ECs_4706).
Ammonia => Carbamoyl phosphate. ATP + Ammonia + HCO3- <=> ADP + Carbamoyl phosphate + H2O (R00150, EC 2.7.2.2). Catalysed by carbamate kinase: yahI (ECs_0372), ybcF (ECs_0583), yqeA (ECs_3747).
Formate => CO2. Formate + NAD+ <=> H+ + CO2 + NADH (R00519, EC 1.17.1.9). Catalysed by formate dehydrogenase major subunit: fdoG (ECs_4820); formate dehydrogenase iron-sulfur subunit: fdoH (ECs_4819); formate dehydrogenase subunit gamma: fdoI (ECs_4818).
D-Gluconic acid => 6-Phospho-D-gluconate. ATP + D-Gluconic acid <=> ADP + 6-Phospho-D-gluconate (R01737, EC 2.7.1.12). Catalysed by gluconokinase: gntK (ECs_4286).
Formaldehyde => Formate. S-Formylglutathione + H2O <=> Formate + Glutathione (R00527, EC 3.1.2.12). Catalysed by S-formylglutathione hydrolase: frmB (ECs_0410), yeiG (ECs_3046).
Formaldehyde => Formate. S-(Hydroxymethyl)glutathione + NAD+ <=> S-Formylglutathione + NADH + H+ (R06983, EC 1.1.1.284). Catalysed by S-(hydroxymethyl)glutathione dehydrogenase / alcohol dehydrogenase: frmA (ECs_0411).

[Modules complete in this genome]
Serine biosynthesis, glycerate-3P => serine (M00020)
Cysteine biosynthesis, serine => cysteine (M00021)
Citrate cycle, first carbon oxidation, oxaloacetate => 2-oxoglutarate (M00010)
Citrate cycle, second carbon oxidation, 2-oxoglutarate => oxaloacetate (M00011)
Glyoxylate cycle (M00012)
Glycolysis, core module involving three-carbon compounds (M00002)
Pentose phosphate pathway (Pentose phosphate cycle) (M00004)
PRPP biosynthesis, ribose-5P => PRPP (M00005)
Pentose phosphate pathway, oxidative phase, glucose-6P => ribulose-5P (M00006)
Glycolysis (Embden-Meyerhof pathway), glucose => pyruvate (M00001)
Pentose phosphate pathway, non-oxidative phase, fructose-6P => ribose-5P (M00007)
Entner-Doudoroff pathway, glucose-6P => glyceraldehyde-3P + pyruvate (M00008)
Citrate cycle (TCA cycle, Krebs cycle) (M00009)
Glycine cleavage system (M00621)
Phosphate acetyltransferase-acetate kinase pathway, acetyl-CoA => acetate (M00579)
CAM (Crassulacean acid metabolism), dark (M00168)
Pyruvate oxidation, pyruvate => acetyl-CoA (M00307)
Methylcitrate cycle (M00982)
